KBase model GCF_000276685.1: Pyruvate metabolism
Organism: Taylorella equigenitalis ATCC 35865
6 reactions and 5 genes.
The model file names no subsystems; reactions are grouped by the subsystem or pathway that their identifiers have in BiGG, VMH, KEGG or MetaCyc, so a group may be only a fragment of its pathway.

reaction | equation | compartment | EC | gene rule | PMID
rxn01053_c0: (S)-lactaldehyde:NAD+ oxidoreductase | H2O + NAD + L-Lactaldehyde ⇌ NADH + 2 H+ + L-Lactate | cytosol | 1.2.1.-, 1.2.1.21, 1.2.1.22 | KUI_RS05050 | -
rxn00145_c0: (S)-Lactate:ferricytochrome-c 2-oxidoreductase | 2 Cytochrome c3+ + L-Lactate ⇌ Pyruvate + 2 H+ + 2 Cytochrome c2+ | cytosol | 1.1.2.3 | KUI_RS03305 | -
rxn00147_c0: ATP:pyruvate,water phosphotransferase | H2O + ATP + Pyruvate → Phosphate + AMP + Phosphoenolpyruvate + 3 H+ | cytosol | 2.7.9.2 | KUI_RS04025 | -
rxn00251_c0: phosphate:oxaloacetate carboxy-lyase (adding phosphate;phosphoenolpyruvate-forming) | H2O + CO2 + Phosphoenolpyruvate → Phosphate + Oxaloacetate + H+ | cytosol | 4.1.1.31 | - | -
rxn00161_c0: (S)-Malate:NADP+ oxidoreductase(oxaloacetate-decarboxylating) | NADP + L-Malate → NADPH + CO2 + Pyruvate | cytosol | 1.1.1.40 | KUI_RS03480 | -
rxn01274_c0: (R)-S-Lactoylglutathione hydrolase | H2O + (R)-S-Lactoylglutathione → GSH + H+ + D-Lactate | cytosol | 3.1.2.6 | KUI_RS06835 | -

Genes: KUI_RS04025, KUI_RS03305, KUI_RS05050, KUI_RS03480, KUI_RS06835